EMBL GEMs Eubacterium yurii subsp margaretiae ATCC 43715: Transport, Outer Membrane
Organism: Eubacterium yurii subsp margaretiae ATCC 43715
6 reactions and 1 gene.
The model file names no subsystems; reactions are grouped by the subsystem or pathway that their identifiers have in BiGG, VMH, KEGG or MetaCyc, so a group may be only a fragment of its pathway.

1. 3-methylbutanoic acid transport via diffusion (extracellular to periplasm) (3MBtex)
   3-Methylbutanoic acid [extracellular space] <-> 3-Methylbutanoic acid [periplasm]
   Genes: WP_005365055.1

2. 3OXOADPt LPAREN ex RPAREN (3OXOADPt_ex)
   3-Oxoadipate [extracellular space] <-> 3-Oxoadipate [periplasm]

3. 4-Hydroxybenzoate transport (extracellular) (4HBZtex)
   4-Hydroxybenzoate [extracellular space] <-> 4-Hydroxybenzoate [periplasm]
   Genes: WP_005365055.1

4. Cromate transport via diffusion (extracellular to periplasm) (CRO4tex)
   Chromate [extracellular space] <-> Chromate [periplasm]
   Genes: WP_005365055.1

5. Guanine transport via diffusion (extracellular to periplasm) (GUAtex)
   Guanine [extracellular space] <-> Guanine [periplasm]
   Genes: WP_005365055.1

6. Toluene  outer membrane porin transport (TOLtex)
   Toluene [extracellular space] <-> Toluene [periplasm]
   Genes: WP_005365055.1